SRR22360819_bin.26 (ParkinsonLab/Chicken_microbiome): NAD salvage pathway I (PNC VI cycle)
Organism: an organism or community that the file does not name
6 reactions and 3 genes.

1. NAD+ phosphohydrolase, EC 3.6.1.23, 3.6.1.9, 3.6.1.19
   H2O + NAD -> 2 H+ + AMP + Nicotinamide ribonucleotide  (cytosol)
   Genes: k141_27401_8290_6887

2. deamido-NAD+:ammonia ligase (AMP-forming), EC 6.3.5.1
   ATP + NH3 + Deamido-NAD -> 2 H+ + NAD + AMP + PPi  (cytosol)
   Genes: k141_184527_985_2889

3. Deamido-NAD+:L-glutamine amido-ligase (AMP-forming), EC 6.3.5.1
   H2O + ATP + Deamido-NAD + L-Glutamine -> 2 H+ + NAD + AMP + PPi + L-Glutamate  (cytosol)
   Genes: k141_184527_985_2889

4. Nicotinate D-ribonucleotide:diphosphate phosphoribosyltransferase, EC 6.3.4.21, 2.4.2.11
   PRPP + Niacin -> PPi + Nicotinate ribonucleotide  (cytosol)
   Genes: k141_154953_5300_3885

5. Deamino-NAD+ nucleotidohydrolase, EC 3.6.1.23, 3.6.1.9, 3.6.1.19
   H2O + Deamido-NAD -> 2 H+ + AMP + Nicotinate ribonucleotide  (cytosol)
   Genes: k141_27401_8290_6887

6. nicotinic acid mononucleotide pyrophosphorylase, EC 6.3.4.21, 2.4.2.11
   H2O + ATP + PRPP + Niacin -> H+ + ADP + Phosphate + PPi + Nicotinate ribonucleotide  (cytosol)
   Genes: k141_154953_5300_3885